One subsystem of blankName (saracardoso/Metabolic_Models), a genome-scale metabolic model of Homo sapiens: 4034 reactions and 586 genes (part 19 of 21).

reaction | equation | compartment | EC | gene rule | PMID
MAR06351 | Na+ [extracellular] + uridine [extracellular] -> Na+ [cytosol] + uridine [cytosol] | several | - | SLC28A2 or SLC28A1 | 12856181, 10772724 Closed in the default model.
MAR07719 | uridine [cytosol] <-> uridine [mitochondria] | several | - | SLC29A1 | -
MAR08862 | uridine [cytosol] -> uridine [nucleus] | several | - | - | - Closed in the default model.
MAR07718 | uridine [cytosol] -> uridine [lysosome] | several | - | SLC29A3 | - Closed in the default model.
Uridine Transport in via Proton Symport Reversible | H+ [extracellular] + uridine [extracellular] <-> H+ [cytosol] + uridine [cytosol] | several | - | SLC28A3 | -
MAR06358 | 2 Na+ [extracellular] + uridine [extracellular] -> 2 Na+ [cytosol] + uridine [cytosol] | several | - | SLC28A3 | 12856181 Closed in the default model.
MAR05039 | deoxyadenosine [extracellular] + Na+ [extracellular] -> deoxyadenosine [cytosol] + Na+ [cytosol] | several | - | SLC28A1 | 12856181, 10772724 Closed in the default model.
MAR06367 | deoxyadenosine [cytosol] <-> deoxyadenosine [extracellular] | several | - | SLC29A1 or SLC29A2 | 12838422, 12006583, 14747464, 16595656, 17187757, 17279066, 7479738
MAR06363 | deoxyadenosine [extracellular] + 2 Na+ [extracellular] -> deoxyadenosine [cytosol] + 2 Na+ [cytosol] | several | - | SLC28A3 | 12856181 Closed in the default model.
MAR05040 | deoxycytidine [extracellular] + Na+ [extracellular] -> deoxycytidine [cytosol] + Na+ [cytosol] | several | - | SLC28A1 | 12856181, 10772724 Closed in the default model.
MAR06368 | deoxycytidine [cytosol] <-> deoxycytidine [extracellular] | several | - | SLC29A1 or SLC29A2 | 12838422, 12006583, 14747464, 16595656, 17187757, 17279066, 7479738
MAR06364 | deoxycytidine [extracellular] + 2 Na+ [extracellular] -> deoxycytidine [cytosol] + 2 Na+ [cytosol] | several | - | SLC28A3 | 12856181 Closed in the default model.
MAR08475 | deoxycytidine [cytosol] <-> deoxycytidine [mitochondria] | several | - | SLC29A1 or SLC29A2 | 12838422, 12006583, 14747464, 16595656, 17187757, 17279066, 7479738
MAR08476 | deoxycytidine [cytosol] <-> deoxycytidine [nucleus] | several | - | SLC29A1 or SLC29A2 | 12838422, 12006583, 14747464, 16595656, 17187757, 17279066, 7479738
MAR05041 | deoxyguanosine [extracellular] + Na+ [extracellular] -> deoxyguanosine [cytosol] + Na+ [cytosol] | several | - | SLC28A2 | 12856181, 10772724 Closed in the default model.
MAR06366 | deoxyguanosine [cytosol] <-> deoxyguanosine [extracellular] | several | - | SLC29A1 or SLC29A2 | 12838422, 12006583, 14747464, 16595656, 17187757, 17279066, 7479738
MAR06359 | deoxyguanosine [extracellular] + 2 Na+ [extracellular] -> deoxyguanosine [cytosol] + 2 Na+ [cytosol] | several | - | SLC28A3 | 12856181 Closed in the default model.
MAR04997 | deoxyguanosine [cytosol] -> deoxyguanosine [mitochondria] | several | - | SLC29A1 or SLC29A2 | 12006583, 16595656, 17187757, 3566277
MAR05444 | ATP [cytosol] + H2O [cytosol] + S-glutathionyl-2-4-dinitrobenzene [cytosol] -> ADP [cytosol] + H+ [cytosol] + Pi [cytosol] + S-glutathionyl-2-4-dinitrobenzene [extracellular] | several | - | ABCC5 | - Closed in the default model.
MAR05445 | ATP [cytosol] + H2O [cytosol] + S-glutathionyl-ethacrynic acid [cytosol] -> ADP [cytosol] + H+ [cytosol] + Pi [cytosol] + S-glutathionyl-ethacrynic acid [extracellular] | several | - | ABCC5 | - Closed in the default model.
MAR05987 | Fe2+ [extracellular] + H+ [extracellular] -> Fe2+ [cytosol] + H+ [cytosol] | several | - | SLC11A1 or SLC11A2 or SLC40A1 | 14530970
MAR09197 | Fe2+ [cytosol] -> Fe2+ [extracellular] | several | - | SLC40A1 | -
MAR05420 | Fe2+ [cytosol] -> Fe2+ [mitochondria] | several | - | SLC25A37 or SLC25A28 | - Closed in the default model.
Transport of Iron (Fe2+), Mitochondrial | Fe2+ [cytosol] + H+ [inner mitochondria] -> Fe2+ [mitochondria] + H+ [mitochondria] | several | - | - | 10383398, 12755454 Closed in the default model.
MAR05989 | H+ [extracellular] + zinc [extracellular] -> H+ [cytosol] + zinc [cytosol] | several | - | SLC7A6 or SLC39A14 or SLC11A2 or SLC39A8 or SLC39A5 or SLC39A6 or SLC39A3 or SLC39A1 or SLC39A4 or SLC39A2 or SLC39A10 | 14530970
MAR06370 | zinc [cytosol] -> zinc [extracellular] | several | - | SLC30A1 | 12748859
MAR06059 | H+ [extracellular] + thiamin [extracellular] -> H+ [cytosol] + thiamin [cytosol] | several | - | SLC19A2 or SLC19A3 | 14770311 Closed in the default model.
Transport of Thiamine | ATP [cytosol] + H2O [cytosol] + thiamin [cytosol] -> ADP [cytosol] + H+ [cytosol] + Pi [cytosol] + thiamin [extracellular] | several | - | - | 10964259, 8254515 Closed in the default model.
Thiamine Transprot (Passive - Red Blood Cell) | thiamin [extracellular] -> thiamin [cytosol] | several | - | - | 21749716 Closed in the default model.
Thiamine Transport in via Proton Antiport | H+ [cytosol] + thiamin [extracellular] <-> H+ [extracellular] + thiamin [cytosol] | several | - | SLC19A2 or SLC19A3 | -
MAR06185 | HCO3- [cytosol] + prostaglandin D2 [extracellular] + S-glutathionyl-2-4-dinitrobenzene [cytosol] -> HCO3- [extracellular] + prostaglandin D2 [cytosol] + S-glutathionyl-2-4-dinitrobenzene [extracellular] | several | - | SLCO1B1 | 14579113, 11076396 Closed in the default model.
MAR06186 | HCO3- [cytosol] + prostaglandin D2 [extracellular] + S-glutathionyl-ethacrynic acid [cytosol] -> HCO3- [extracellular] + prostaglandin D2 [cytosol] + S-glutathionyl-ethacrynic acid [extracellular] | several | - | SLCO1B1 | 14579113, 11076396 Closed in the default model.
MAR06200 | HCO3- [cytosol] + prostaglandin F2alpha [extracellular] + S-glutathionyl-2-4-dinitrobenzene [cytosol] -> HCO3- [extracellular] + prostaglandin F2alpha [cytosol] + S-glutathionyl-2-4-dinitrobenzene [extracellular] | several | - | SLCO1B1 | 14579113, 11076396 Closed in the default model.
MAR06201 | HCO3- [cytosol] + prostaglandin F2alpha [extracellular] + S-glutathionyl-ethacrynic acid [cytosol] -> HCO3- [extracellular] + prostaglandin F2alpha [cytosol] + S-glutathionyl-ethacrynic acid [extracellular] | several | - | SLCO1B1 | 14579113, 11076396 Closed in the default model.
MAR06354 | deoxyinosine [extracellular] + Na+ [extracellular] -> deoxyinosine [cytosol] + Na+ [cytosol] | several | - | SLC28A2 or SLC28A3 | 12856181, 10772724 Closed in the default model.
MAR06369 | deoxyinosine [cytosol] -> deoxyinosine [extracellular] | several | - | SLC29A1 or SLC29A2 | 12838422, 12006583, 14747464, 16595656, 17187757, 17279066, 7479738 Closed in the default model.
MAR06365 | deoxyinosine [extracellular] + 2 Na+ [extracellular] -> deoxyinosine [cytosol] + 2 Na+ [cytosol] | several | - | SLC28A3 | 12856181 Closed in the default model.
MAR06991 | nitrite [cytosol] <-> nitrite [extracellular] | several | - | - | -
Nitrite Dioxide Transport, Assumed Diffusion | H+ [extracellular] + nitrite [extracellular] -> H+ [cytosol] + nitrite [cytosol] | several | - | - | - Closed in the default model.
MAR07629 | ATP [cytosol] + 2 Ca2+ [cytosol] + H2O [cytosol] -> ADP [cytosol] + 2 Ca2+ [extracellular] + H+ [cytosol] + Pi [cytosol] | several | 3.6.3.8 | ATP2C1 or ATP2B4 or ATP2C2 or ATP2B3 or ATP2B1 or ATP2A3 or ATP2B2 or ATP2A2 or ATP2A1 | - Closed in the default model.
Na+/Ca2+-NH4+ Antiport | Ca2+ [extracellular] + 4 Na+ [cytosol] + NH4+ [extracellular] -> Ca2+ [cytosol] + 4 Na+ [extracellular] + NH4+ [cytosol] | several | - | SLC24A1 or SLC24A2 | 10484410, 10662833, 11294880, 12379639, 14770312, 9478004 Closed in the default model.
MAR07630 | Ca2+ [cytosol] + 3 Na+ [extracellular] -> Ca2+ [extracellular] + 3 Na+ [cytosol] | several | - | SLC8A3 or SLC8A2 or SLC8A1 | - Closed in the default model.
Transport of Homocarnosine | Ca2+ [cytosol] + H+ [extracellular] + homocarnosine [cytosol] <-> Ca2+ [extracellular] + H+ [cytosol] + homocarnosine [extracellular] | several | - | - | 24514908
Calcium (Ca+2) Transport via Diffusion (Extracellular to Cytosol) | Ca2+ [extracellular] -> Ca2+ [cytosol] | several | - | - | 21749716 Closed in the default model.
MAR07631 | Ca2+ [cytosol] + K+ [cytosol] + 4 Na+ [extracellular] -> Ca2+ [extracellular] + K+ [extracellular] + 4 Na+ [cytosol] | several | - | SLC24A1 or SLC24A4 or SLC24A2 or SLC24A3 or SLC24A5 | - Closed in the default model.
MAR07632 | Ca2+ [cytosol] + 4 Na+ [extracellular] + NH3 [cytosol] -> Ca2+ [extracellular] + 4 Na+ [cytosol] + NH3 [extracellular] | several | - | SLC24A1 or SLC24A2 | - Closed in the default model.
Ca ATPase | ATP [cytosol] + Ca2+ [cytosol] + H2O [cytosol] -> ADP [cytosol] + Ca2+ [extracellular] + H+ [extracellular] + Pi [cytosol] | several | 3.6.3.6 | ATP2B4 or ATP2B3 or ATP2B1 or ATP2B2 | 7876199, 8396145
MAR07639 | D-aspartate [extracellular] + H+ [extracellular] + K+ [cytosol] + 3 Na+ [extracellular] -> D-aspartate [cytosol] + H+ [cytosol] + K+ [extracellular] + 3 Na+ [cytosol] | several | - | SLC1A3 or SLC1A6 or SLC1A1 or SLC1A2 or SLC1A7 | - Closed in the default model.
MAR07640 | D-aspartate [cytosol] <-> D-aspartate [peroxisome] | several | - | - | -
D-Aspartate Transport, Extracellular | D-aspartate [cytosol] <-> D-aspartate [extracellular] | several | - | - | -
MAR07650 | ATP [cytosol] + estradiol-17beta 3-glucuronide [cytosol] + H2O [cytosol] -> ADP [cytosol] + estradiol-17beta 3-glucuronide [extracellular] + H+ [cytosol] + Pi [cytosol] | several | - | ABCC4 | -
MAR07651 | estradiol-17beta 3-glucuronide [extracellular] + HCO3- [cytosol] -> estradiol-17beta 3-glucuronide [cytosol] + HCO3- [extracellular] | several | - | SLCO1A2 or SLCO4A1 or SLCO1B3 or SLCO1B1 or SLCO1C1 | - Closed in the default model.
MAR07649 | estradiol-17beta 3-glucuronide [cytosol] <-> estradiol-17beta 3-glucuronide [endoplasmic reticulum] | several | - | SLCO1A2 or SLCO4A1 or SLCO1B3 or SLCO1B1 or SLCO1C1 | -
17Beta-Estradiol 3-Glucosiduronic Acid Transport by ABCa8 | ATP [cytosol] + estradiol-17beta 3-glucuronide [extracellular] + H2O [cytosol] -> ADP [cytosol] + estradiol-17beta 3-glucuronide [cytosol] + H+ [cytosol] + Pi [cytosol] | several | - | ABCA8 | - Closed in the default model.
MAR07666 | biotin [extracellular] + H+ [extracellular] -> biotin [cytosol] + H+ [cytosol] | several | - | SLC16A1 | -
MAR07665 | biotin [cytosol] -> biotin [nucleus] | several | - | - | - Closed in the default model.
Release of Biotin Across the Basolatral Membrane | biotin [cytosol] -> biotin [extracellular] | several | - | - | 1953660, 21749321
MAR07667 | ATP [cytosol] + biotin [extracellular] + H2O [cytosol] + 2 Na+ [extracellular] -> ADP [cytosol] + biotin [cytosol] + H+ [cytosol] + 2 Na+ [cytosol] + Pi [cytosol] | several | - | SLC5A6 | - Closed in the default model.
MAR09609 | biotin [extracellular] + 2 Na+ [extracellular] -> biotin [cytosol] + 2 Na+ [cytosol] | several | - | SLC5A6 | - Closed in the default model.
Biotin Transport via Sodium Symport | ATP [cytosol] + biotin [extracellular] + H2O [cytosol] + Na+ [extracellular] -> ADP [cytosol] + biotin [cytosol] + H+ [cytosol] + Na+ [cytosol] + Pi [cytosol] | several | - | SLC5A6 | 10329687, 10334869, 12646417, 15561972, 9516450 Closed in the default model.
Biotin Uptake (Antiport) | biotin [extracellular] + H+ [cytosol] -> biotin [cytosol] + H+ [extracellular] | several | - | SLC19A3 | 14770311, 15623830 Closed in the default model.
MAR08015 | vitamin D3 [cytosol] -> vitamin D3 [extracellular] | several | - | - | -
MAR08076 | 2 HCO3- [cytosol] + Na+ [cytosol] -> 2 HCO3- [extracellular] + Na+ [extracellular] | several | - | SLC4A7 or SLC4A4 or SLC4A9 or SLC4A5 | - Closed in the default model.
MAR08077 | 3 HCO3- [cytosol] + Na+ [cytosol] -> 3 HCO3- [extracellular] + Na+ [extracellular] | several | - | SLC4A7 or SLC4A4 or SLC4A9 or SLC4A5 | - Closed in the default model.
MAR08364 | acetone [extracellular] + H+ [extracellular] -> acetone [cytosol] + H+ [cytosol] | several | - | SLC16A7 or SLC16A3 or SLC16A1 | -
MAR08365 | acetone [cytosol] + H+ [inner mitochondria] -> acetone [mitochondria] + H+ [mitochondria] | several | - | SLC16A1 | -
Free Diffusion | acetone [mitochondria] -> acetone [extracellular] | several | - | - | 4358819
MAR08635 | bilirubin [extracellular] + HCO3- [cytosol] -> bilirubin [cytosol] + HCO3- [extracellular] | several | - | SLCO1B1 | - Closed in the default model.
MAR08922 | 2 ATP [cytosol] + 2 H2O [cytosol] + 3 L-metanephrine [cytosol] -> 2 ADP [cytosol] + 2 H+ [cytosol] + 3 L-metanephrine [extracellular] + 2 Pi [cytosol] | several | - | - | - Closed in the default model.
Transport of Metanephrine | L-metanephrine [extracellular] <-> L-metanephrine [cytosol] | several | - | - | 24870542
Metanephrine Secretion via Secretory Vesicle (ATP Driven) | ATP [cytosol] + H2O [cytosol] + L-metanephrine [cytosol] -> ADP [cytosol] + H+ [cytosol] + L-metanephrine [extracellular] + Pi [cytosol] | several | 1.1.1.37 | - | - Closed in the default model.
MAR08923 | ATP [cytosol] + H2O [cytosol] + phylloquinone [extracellular] -> ADP [cytosol] + H+ [cytosol] + phylloquinone [cytosol] + Pi [cytosol] | several | - | - | - Closed in the default model.
Transport of Vitamin K into Lymph | phylloquinone [cytosol] -> phylloquinone [extracellular] | several | - | - | 18841274 Closed in the default model.
MAR08929 | D-proline [extracellular] + H+ [extracellular] -> D-proline [cytosol] + H+ [cytosol] | several | - | SLC36A1 | - Closed in the default model.
D-Proline Transport, Extracellular | D-proline [cytosol] -> D-proline [extracellular] | several | - | - | - Closed in the default model.
MAR08932 | HCO3- [cytosol] + prostaglandin D2 [extracellular] -> HCO3- [extracellular] + prostaglandin D2 [cytosol] | several | - | SLCO2A1 | - Closed in the default model.
MAR09178 | etiocholanolone [cytosol] <-> etiocholanolone [extracellular] | several | - | - | -
MAR09180 | D-ornithine [cytosol] -> D-ornithine [extracellular] | several | - | - | - Closed in the default model.
Transport of Ornithine, Extracellular Space | D-ornithine [cytosol] + H+ [extracellular] <-> D-ornithine [extracellular] + H+ [cytosol] | several | - | - | 12807890
MAR09195 | creatinine [cytosol] <-> creatinine [extracellular] | several | - | SLC22A2 | -
MAR09619 | creatinine [extracellular] + H+ [extracellular] -> creatinine [cytosol] + H+ [cytosol] | several | - | SLC47A1 or SLC47A2 | - Closed in the default model.
MAR09649 | coproporphyrin I [cytosol] <-> coproporphyrin I [extracellular] | several | - | - | -
Transport by OATP1B Carriers into Extracellular Space | coproporphyrin I [extracellular] + HCO3- [cytosol] -> coproporphyrin I [cytosol] + HCO3- [extracellular] | several | - | SLCO1B3 or SLCO1B1 | 26383540 Closed in the default model.
Transport by Atb Binding Cassette Transporter ABCc2 into Extracellular Space | ATP [cytosol] + coproporphyrin I [cytosol] + H2O [cytosol] -> ADP [cytosol] + coproporphyrin I [extracellular] + H+ [cytosol] + Pi [cytosol] | several | 3.6.3.44 | ABCC2 | 19656454 Closed in the default model.
MAR09650 | coproporphyrin III [cytosol] <-> coproporphyrin III [extracellular] | several | - | - | -
Transport by OATP1B Carriers into Extracellular Space | coproporphyrin III [extracellular] + HCO3- [cytosol] -> coproporphyrin III [cytosol] + HCO3- [extracellular] | several | 3.6.3.44 | SLCO1B3 or SLCO1B1 or SLCO2B1 | 26383540
Transport by Atb Binding Cassette Transporter ABCc2 into Extracellular Space | ATP [cytosol] + coproporphyrin III [cytosol] + H2O [cytosol] -> ADP [cytosol] + coproporphyrin III [extracellular] + H+ [cytosol] + Pi [cytosol] | several | - | ABCC2 or ABCB6 | 19656454, 25573285 Closed in the default model.
MAR02116 | vitamin D3 [cytosol] + H+ [inner mitochondria] -> H+ [mitochondria] + vitamin D3 [mitochondria] | several | - | FOSL1 | - Closed in the default model.
Vitamin D3 Transport from Mitochondria | vitamin D3 [mitochondria] -> vitamin D3 [cytosol] | several | - | - | - Closed in the default model.
Vitamin D3 Transport in Mitochondria | vitamin D3 [cytosol] -> vitamin D3 [mitochondria] | several | - | - | - Closed in the default model.
MAR02127 | calcitriol [cytosol] <-> calcitriol [mitochondria] | several | - | - | -
MAR02141 | calcitriol + H+ + NADPH + O2 -> calcitetrol + H2O + NADP+ | mitochondria | 1.14.13.126 | CYP24A1 | -
MAR04743 | 5-aminolevulinate [cytosol] <-> 5-aminolevulinate [mitochondria] | several | - | - | -
MAR06332 | ATP [mitochondria] + dADP [cytosol] -> ATP [cytosol] + dADP [mitochondria] | several | - | SLC25A19 | 14598172
MAR07804 | dADP [mitochondria] + dCDP [cytosol] -> dADP [cytosol] + dCDP [mitochondria] | several | - | SLC25A19 | - Closed in the default model.
MAR06335 | ADP [mitochondria] + dADP [cytosol] -> ADP [cytosol] + dADP [mitochondria] | several | - | SLC25A19 | 14598172 Closed in the default model.
MAR07806 | dADP [mitochondria] + dGDP [cytosol] -> dADP [cytosol] + dGDP [mitochondria] | several | - | SLC25A19 | - Closed in the default model.
MAR07812 | dADP [cytosol] + dUDP [mitochondria] -> dADP [mitochondria] + dUDP [cytosol] | several | - | SLC25A19 | - Closed in the default model.
MAR07831 | dADP [mitochondria] + dUTP [cytosol] -> dADP [cytosol] + dUTP [mitochondria] | several | - | SLC25A19 | - Closed in the default model.
MAR07820 | dADP [cytosol] + dTDP [mitochondria] -> dADP [mitochondria] + dTDP [cytosol] | several | - | SLC25A19 | - Closed in the default model.
MAR07838 | dADP [mitochondria] + dTTP [cytosol] -> dADP [cytosol] + dTTP [mitochondria] | several | - | SLC25A19 | - Closed in the default model.
MAR07844 | dADP [mitochondria] + dCTP [cytosol] -> dADP [cytosol] + dCTP [mitochondria] | several | - | SLC25A19 | - Closed in the default model.
MAR07847 | dADP [mitochondria] + dGTP [cytosol] -> dADP [cytosol] + dGTP [mitochondria] | several | - | SLC25A19 | - Closed in the default model.
MAR07854 | dADP [mitochondria] + dATP [cytosol] -> dADP [cytosol] + dATP [mitochondria] | several | - | SLC25A19 | - Closed in the default model.
MAR07808 | dTDP [cytosol] + dUDP [mitochondria] -> dTDP [mitochondria] + dUDP [cytosol] | several | - | SLC25A19 | - Closed in the default model.
MAR07818 | dGDP [cytosol] + dTDP [mitochondria] -> dGDP [mitochondria] + dTDP [cytosol] | several | - | SLC25A19 | - Closed in the default model.
MAR07829 | dGDP [mitochondria] + dUTP [cytosol] -> dGDP [cytosol] + dUTP [mitochondria] | several | - | SLC25A19 | - Closed in the default model.
MAR06333 | ATP [mitochondria] + dGDP [cytosol] -> ATP [cytosol] + dGDP [mitochondria] | several | - | SLC25A19 | 14598172 Closed in the default model.
MAR07837 | dGDP [mitochondria] + dTTP [cytosol] -> dGDP [cytosol] + dTTP [mitochondria] | several | - | SLC25A19 | - Closed in the default model.
MAR06336 | ADP [mitochondria] + dGDP [cytosol] -> ADP [cytosol] + dGDP [mitochondria] | several | - | SLC25A19 | 14598172 Closed in the default model.
MAR07843 | dCTP [cytosol] + dGDP [mitochondria] -> dCTP [mitochondria] + dGDP [cytosol] | several | - | SLC25A19 | - Closed in the default model.
MAR07810 | dGDP [cytosol] + dUDP [mitochondria] -> dGDP [mitochondria] + dUDP [cytosol] | several | - | SLC25A19 | - Closed in the default model.
MAR07851 | dGDP [mitochondria] + dGTP [cytosol] -> dGDP [cytosol] + dGTP [mitochondria] | several | - | SLC25A19 | - Closed in the default model.
MAR07824 | dCDP [mitochondria] + dGDP [cytosol] -> dCDP [cytosol] + dGDP [mitochondria] | several | - | SLC25A19 | - Closed in the default model.
MAR07814 | dCDP [cytosol] + dUDP [mitochondria] -> dCDP [mitochondria] + dUDP [cytosol] | several | - | SLC25A19 | - Closed in the default model.
MAR07830 | dATP [cytosol] + dCDP [mitochondria] -> dATP [mitochondria] + dCDP [cytosol] | several | - | SLC25A19 | - Closed in the default model.
MAR07822 | dCDP [cytosol] + dTDP [mitochondria] -> dCDP [mitochondria] + dTDP [cytosol] | several | - | SLC25A19 | - Closed in the default model.
MAR07832 | dCDP [mitochondria] + dUTP [cytosol] -> dCDP [cytosol] + dUTP [mitochondria] | several | - | SLC25A19 | - Closed in the default model.
MAR07825 | ADP [mitochondria] + dCDP [cytosol] -> ADP [cytosol] + dCDP [mitochondria] | several | - | SLC25A19 | - Closed in the default model.
MAR07840 | dCDP [mitochondria] + dTTP [cytosol] -> dCDP [cytosol] + dTTP [mitochondria] | several | - | SLC25A19 | - Closed in the default model.
MAR07826 | ATP [mitochondria] + dCDP [cytosol] -> ATP [cytosol] + dCDP [mitochondria] | several | - | SLC25A19 | - Closed in the default model.
MAR07841 | dCDP [mitochondria] + dCTP [cytosol] -> dCDP [cytosol] + dCTP [mitochondria] | several | - | SLC25A19 | - Closed in the default model.
MAR07852 | dCDP [mitochondria] + dGTP [cytosol] -> dCDP [cytosol] + dGTP [mitochondria] | several | - | SLC25A19 | - Closed in the default model.
MAR07815 | ATP [mitochondria] + dTDP [cytosol] -> ATP [cytosol] + dTDP [mitochondria] | several | - | SLC25A19 | - Closed in the default model.
MAR07827 | dTDP [mitochondria] + dUTP [cytosol] -> dTDP [cytosol] + dUTP [mitochondria] | several | - | SLC25A19 | - Closed in the default model.
MAR07816 | ADP [mitochondria] + dTDP [cytosol] -> ADP [cytosol] + dTDP [mitochondria] | several | - | SLC25A19 | - Closed in the default model.
MAR07836 | dTDP [mitochondria] + dTTP [cytosol] -> dTDP [cytosol] + dTTP [mitochondria] | several | - | SLC25A19 | - Closed in the default model.
MAR07856 | dTDP [cytosol] -> dTDP [nucleus] | several | - | - | - Closed in the default model.
MAR07848 | dATP [cytosol] + dTDP [mitochondria] -> dATP [mitochondria] + dTDP [cytosol] | several | - | SLC25A19 | - Closed in the default model.
MAR07850 | dGTP [cytosol] + dTDP [mitochondria] -> dGTP [mitochondria] + dTDP [cytosol] | several | - | SLC25A19 | - Closed in the default model.
MAR06334 | ATP [mitochondria] + dUDP [cytosol] -> ATP [cytosol] + dUDP [mitochondria] | several | - | SLC25A19 | 14598172 Closed in the default model.
MAR07828 | dUDP [mitochondria] + dUTP [cytosol] -> dUDP [cytosol] + dUTP [mitochondria] | several | - | SLC25A19 | - Closed in the default model.
MAR06337 | ADP [mitochondria] + dUDP [cytosol] -> ADP [cytosol] + dUDP [mitochondria] | several | - | SLC25A19 | 14598172 Closed in the default model.
MAR07835 | dTTP [cytosol] + dUDP [mitochondria] -> dTTP [mitochondria] + dUDP [cytosol] | several | - | SLC25A19 | - Closed in the default model.
MAR07858 | dUDP [cytosol] -> dUDP [nucleus] | several | - | - | - Closed in the default model.
MAR07839 | dATP [cytosol] + dUDP [mitochondria] -> dATP [mitochondria] + dUDP [cytosol] | several | - | SLC25A19 | - Closed in the default model.
MAR07842 | dCTP [cytosol] + dUDP [mitochondria] -> dCTP [mitochondria] + dUDP [cytosol] | several | - | SLC25A19 | - Closed in the default model.
MAR07849 | dGTP [cytosol] + dUDP [mitochondria] -> dGTP [mitochondria] + dUDP [cytosol] | several | - | SLC25A19 | - Closed in the default model.
MAR07853 | dATP [cytosol] + dGDP [mitochondria] -> dATP [mitochondria] + dGDP [cytosol] | several | - | SLC25A19 | - Closed in the default model.
MAR09179 | D-ornithine [cytosol] -> D-ornithine [peroxisome] | several | - | - | - Closed in the default model.
Transport of Ornithine, Peroxisomal | D-ornithine [peroxisome] + H+ [cytosol] <-> D-ornithine [cytosol] + H+ [peroxisome] | several | - | - | 12807890
MAR05424 | N-acetylneuraminate [cytosol] <-> N-acetylneuraminate [nucleus] | several | - | - | -
MAR08828 | PI pool [cytosol] <-> PI pool [nucleus] | several | - | - | -
MAR08894 | GMP [cytosol] -> GMP [nucleus] | several | - | - | - Closed in the default model.
MAR07196 | H+ [cytosol] + N-acetylneuraminate [cytosol] <-> H+ [lysosome] + N-acetylneuraminate [lysosome] | several | - | SLC17A5 | -
MAR07727 | GMP [cytosol] -> GMP [lysosome] | several | - | - | - Closed in the default model.
MAR07331 | GMP [cytosol] <-> GMP [Golgi apparatus] | several | - | - | -
MAR07733 | GDP-L-fucose [cytosol] + GMP [Golgi apparatus] <-> GDP-L-fucose [Golgi apparatus] + GMP [cytosol] | several | - | SLC35C1 | -
MAR01672 | 7alpha-hydroxycholest-4-en-3-one [cytosol] -> 7alpha-hydroxycholest-4-en-3-one [endoplasmic reticulum] | several | - | - | 12543708 Closed in the default model.
Active Transport | 7alpha-hydroxycholest-4-en-3-one [endoplasmic reticulum] + ATP [endoplasmic reticulum] + H2O [endoplasmic reticulum] -> 7alpha-hydroxycholest-4-en-3-one [cytosol] + ADP [endoplasmic reticulum] + H+ [endoplasmic reticulum] + Pi [endoplasmic reticulum] | several | - | - | 12543708 Closed in the default model.
Transport of 7Alpha-Hydroxycholest-4-En-3-One, Active Transport | 7alpha-hydroxycholest-4-en-3-one [cytosol] + ATP [cytosol] + H2O [cytosol] -> ADP [cytosol] + H+ [cytosol] + Pi [cytosol] + 7alpha-hydroxycholest-4-en-3-one [extracellular] | several | - | ABCB11 or ABCC3 or ABCC11 | 19498215 Closed in the default model.
Transport of 7Alpha-Hydroxycholest-4-En-3-One, Sodium Symport | 7alpha-hydroxycholest-4-en-3-one [cytosol] + Na+ [cytosol] -> Na+ [extracellular] + 7alpha-hydroxycholest-4-en-3-one [extracellular] | several | - | SLC10A1 | 19498215 Closed in the default model.
MAR05203 | apoB100 [cytosol] -> apoB100 [endoplasmic reticulum] | several | - | - | 12006608 Closed in the default model.
MAR05211 | apoE [cytosol] -> apoE [endoplasmic reticulum] | several | - | - | 12006608 Closed in the default model.
MAR09177 | etiocholanolone [cytosol] <-> etiocholanolone [endoplasmic reticulum] | several | - | - | -
Transport of 3Alpha-Hydroxy-5Beta-Androstan-17-One, Endoplasmatic Reticulum | ATP [cytosol] + etiocholanolone [endoplasmic reticulum] + H2O [cytosol] -> ADP [cytosol] + etiocholanolone [cytosol] + H+ [cytosol] + Pi [cytosol] | several | - | - | 15290871 Closed in the default model.
Transport of 3Alpha-Hydroxy-5Beta-Androstan-17-One, Extracellular | ATP [cytosol] + etiocholanolone [cytosol] + H2O [cytosol] -> ADP [cytosol] + etiocholanolone [extracellular] + H+ [cytosol] + Pi [cytosol] | several | - | ABCB1 | 15290871
Transport of Pristanoyl Coenzyme A, Peroxisomal | Pristanoyl Coenzyme A [peroxisome] -> Pristanoyl Coenzyme A [cytosol] | several | - | - | - Closed in the default model.
Transport of Pristanoylcoa from Cytosol to Peroxisomes. | ATP [cytosol] + H2O [cytosol] + Pristanoyl Coenzyme A [cytosol] -> ADP [cytosol] + H+ [cytosol] + Pi [cytosol] + Pristanoyl Coenzyme A [peroxisome] | several | - | ABCD3 | 11356164
Phosphatidylserine Flippase | ATP [cytosol] + H2O [cytosol] + PS-LD pool [extracellular] -> ADP [cytosol] + H+ [cytosol] + Pi [cytosol] + PS-LD pool [cytosol] | several | - | ATP8A1 or ATP10A | 10198212, 10856717, 11353404 Closed in the default model.
Phosphatidylserine Flippase | ATP [cytosol] + H2O [cytosol] + PS-LD pool [cytosol] -> ADP [cytosol] + H+ [cytosol] + Pi [cytosol] + PS-LD pool [mitochondria] | several | - | ATP8A1 or ATP10A | 10198212, 10856717, 11353404 Closed in the default model.
Transport of Phosphatidylserine | PS-LD pool [extracellular] <-> PS-LD pool [cytosol] | several | 2.7.8.8 | - | -
Phosphatidylserine Transport by ABCa1 | ATP [cytosol] + H2O [cytosol] + PS-LD pool [cytosol] -> ADP [cytosol] + H+ [cytosol] + Pi [cytosol] + PS-LD pool [extracellular] | several | - | ABCA1 | - Closed in the default model.
Cholesterol Ester Transporter | cholesterol-ester pool [extracellular] <-> cholesterol-ester pool [cytosol] | several | - | - | 12840657
Transport of Cholesterol Ester | cholesterol-ester pool [cytosol] -> cholesterol-ester pool [extracellular] | several | - | - | - Closed in the default model.
Free Diffusion | HCO3- [cytosol] -> HCO3- [mitochondria] | several | - | - | 911815 Closed in the default model.
Release of B12 by SIMPle Diffusion | cobamide-coenzyme [cytosol] -> cobamide-coenzyme [extracellular] | several | - | - | - Closed in the default model.
Transport of Adenosylcobalamin into the Intestine | cobamide-coenzyme [extracellular] -> cobamide-coenzyme [cytosol] | several | - | CUBN and CBLIF and AMN | 19832808 Closed in the default model.
Transport of Glycylproline by the Apical Pept1 Amino Acid Transporters | H+ [extracellular] + Glycylproline [extracellular] -> H+ [cytosol] + Glycylproline [cytosol] | several | - | SLC15A1 | 7858848, 14965252, 14977407, 10330047 Closed in the default model.
Transport of Glycylproline | Glycylproline [cytosol] -> Glycylproline [extracellular] | several | - | - | 24870542 Closed in the default model.
Hydrolysis of Prolylglycine | H2O + Glycylproline -> glycine + proline | cytosol | - | PEPD | 14580160, 2317925, 18340504 Closed in the default model.
Hydrolysis of Leucylleucine | H2O + Leucylleucine -> 2 leucine | cytosol | - | LAP3 | 1908238, 1931152 Closed in the default model.
Transport of Leucylleucine by the Apical Pept1 Amino Acid Transporters | H+ [extracellular] + Leucylleucine [extracellular] -> H+ [cytosol] + Leucylleucine [cytosol] | several | - | SLC15A1 | 7858848, 14965252, 14977407, 10330047 Closed in the default model.
Transport of Leucylleucine, Reversible | Leucylleucine [cytosol] -> Leucylleucine [extracellular] | several | - | - | 24870542 Closed in the default model.
Transport of Prolylglycine by the Apical Pept1 Amino Acid Transporters | H+ [extracellular] + L-Prolinylglycine [extracellular] -> H+ [cytosol] + L-Prolinylglycine [cytosol] | several | - | SLC15A1 | 7858848, 14965252, 14977407, 10330047 Closed in the default model.
Hydrolysis of Glycylproline | H2O + L-Prolinylglycine -> glycine + proline | cytosol | - | PEPD | 15552267 Closed in the default model.
Transport of Prolylglycine | L-Prolinylglycine [cytosol] -> L-Prolinylglycine [extracellular] | several | - | - | 24870542 Closed in the default model.
Vitamin Transport by ABCa4 | ATP [cytosol] + H2O [cytosol] + retinal [extracellular] -> ADP [cytosol] + H+ [cytosol] + Pi [cytosol] + retinal [cytosol] | several | - | ABCA4 | - Closed in the default model.
Transport of Retinal | retinal [cytosol] <-> retinal [extracellular] | several | - | - | 24870542
Transport of O-Propanoylcarnitine | Na+ [cytosol] + O-propanoylcarnitine [cytosol] -> Na+ [extracellular] + O-propanoylcarnitine [extracellular] | several | - | SLC22A5 | -
Transport of O-Propanoylcarnitine | O-propanoylcarnitine [extracellular] -> O-propanoylcarnitine [cytosol] | several | - | - | - Closed in the default model.
Transport of O-Propanoylcarnitine, Sodium Symport | O-propanoylcarnitine [cytosol] -> O-propanoylcarnitine [extracellular] | several | - | - | - Closed in the default model.
Transport of 6Z,9Z-Octadecadienoylcarnitine | (6Z,9Z)-octadecadienoylcarnitine [cytosol] + Na+ [cytosol] -> Na+ [extracellular] + (6Z,9Z)-octadecadienoylcarnitine [extracellular] | several | - | SLC22A5 | - Closed in the default model.
Transport of 6Z,9Z-Octadecadienoylcarnitine | (6Z,9Z)-octadecadienoylcarnitine [extracellular] -> (6Z,9Z)-octadecadienoylcarnitine [cytosol] | several | - | - | - Closed in the default model.
Transport of L-Oleoylcarnitine | Na+ [cytosol] + octadecenoylcarnitine(5) [cytosol] -> Na+ [extracellular] + octadecenoylcarnitine(5) [extracellular] | several | - | SLC22A5 | - Closed in the default model.
Transport of L-Oleoylcarnitine | octadecenoylcarnitine(5) [extracellular] <-> octadecenoylcarnitine(5) [cytosol] | several | - | - | -
Transport of O-Octadecanoyl-R-Carnitine | Na+ [cytosol] + stearoylcarnitine [cytosol] -> Na+ [extracellular] + stearoylcarnitine [extracellular] | several | - | SLC22A5 | - Closed in the default model.
Transport of O-Octadecanoyl-R-Carnitine | stearoylcarnitine [extracellular] <-> stearoylcarnitine [cytosol] | several | - | - | -
Transport of Palmitoleoyl-Carnitine | Na+ [cytosol] + palmitoleoyl-carnitine [cytosol] -> Na+ [extracellular] + palmitoleoyl-carnitine [extracellular] | several | - | SLC22A5 | - Closed in the default model.
Transport of Palmitoleoyl-Carnitine | palmitoleoyl-carnitine [extracellular] <-> palmitoleoyl-carnitine [cytosol] | several | - | - | -
Transport of Elaidic Carnitine, Sodium Symport | (9E)-octadecenoylcarnitine [cytosol] + Na+ [cytosol] -> Na+ [extracellular] + (9E)-octadecenoylcarnitine [extracellular] | several | 3.1.1.4 | - | - Closed in the default model.
Transport of Elaidic Carnitine | (9E)-octadecenoylcarnitine [extracellular] <-> (9E)-octadecenoylcarnitine [cytosol] | several | - | - | -
Transport of Elaidic Carnitine by Diffusion | (9E)-octadecenoylcarnitine [cytosol] -> (9E)-octadecenoylcarnitine [extracellular] | several | - | - | - Closed in the default model.
Transport of Tetradecanoyl Carnitine, Sodium Symport | Na+ [cytosol] + tetradecenoylcarnitine(5) [cytosol] -> Na+ [extracellular] + tetradecenoylcarnitine(5) [extracellular] | several | 3.1.1.4 | - | - Closed in the default model.
Transport of Tetradecanoyl Carnitine | tetradecenoylcarnitine(5) [extracellular] <-> tetradecenoylcarnitine(5) [cytosol] | several | - | - | -
Transport of 12-Hydroperoxyeicosa-5, 8, 10, 14-Tetraenoate, by FATP | 12(S)-HPETE [cytosol] + ATP [cytosol] + H2O [cytosol] -> 12(S)-HPETE [extracellular] + ADP [cytosol] + H+ [cytosol] + Pi [cytosol] | several | 3.1.1.4 | - | 9831619, 5555776, 23104810 Closed in the default model.
Transport of 12-Hydroperoxyeicosa-5, 8, 10, 14-Tetraenoate, by Diffusion | 12(S)-HPETE [extracellular] -> 12(S)-HPETE [cytosol] | several | - | - | 17494091, 17164132, 8593700
Transport of 15(S)-HPETE, Active Transport | 15(S)-HPETE [cytosol] + ATP [cytosol] + H2O [cytosol] -> ADP [cytosol] + H+ [cytosol] + Pi [cytosol] + 15(S)-HPETE [extracellular] | several | 3.1.1.4 | - | 23104810 Closed in the default model.
Transport of 15(S)-HPETE, Diffusion | 15(S)-HPETE [extracellular] -> 15(S)-HPETE [cytosol] | several | - | - | 17494091, 17164132, 8593700
Transport of 5-Amino-4-Oxopentanoate, Proton Symport | 5-aminolevulinate [cytosol] + 2 H+ [cytosol] -> 2 H+ [extracellular] + 5-aminolevulinate [extracellular] | several | 3.1.1.4 | - | 11752223 Closed in the default model.
5-Aminolevulinate Transport in via Proton Symport | H+ [extracellular] + 5-aminolevulinate [extracellular] -> 5-aminolevulinate [cytosol] + H+ [cytosol] | several | - | - | 21749716
Transport of 11, 12-EET, FATP | 11,12-EET [cytosol] + ATP [cytosol] + H2O [cytosol] -> ADP [cytosol] + H+ [cytosol] + Pi [cytosol] + 11,12-EET [extracellular] | several | - | - | 23104810
Transport of 11, 12-EET, Diffusion | 11,12-EET [extracellular] -> 11,12-EET [cytosol] | several | - | - | 17494091, 17164132, 8593700 Closed in the default model.
Transport of 14, 15-EET, Active Transport | 14,15-EET [cytosol] + ATP [cytosol] + H2O [cytosol] -> ADP [cytosol] + H+ [cytosol] + Pi [cytosol] + 14,15-EET [extracellular] | several | - | - | 9831619, 5555776, 23104810
Transport of 14, 15-EET, Diffusion | 14,15-EET [extracellular] -> 14,15-EET [cytosol] | several | - | - | 17494091, 17164132, 8593700 Closed in the default model.
Transport of 12S-HHT, FATP | 12(S)-HHT [cytosol] + ATP [cytosol] + H2O [cytosol] -> ADP [cytosol] + H+ [cytosol] + Pi [cytosol] + 12(S)-HHT [extracellular] | several | - | - | 24653705, 9831619, 5555776, 23104810 Closed in the default model.
Transport of 12S-HHT by Diffusion | 12(S)-HHT [extracellular] -> 12(S)-HHT [cytosol] | several | - | - | 17494091, 17164132, 8593700
Transport of 15-Hydroxy- (8Z, 11Z, 13E)-Eicosatrienoate, Active Transport | 15(S)-HETrE [cytosol] + ATP [cytosol] + H2O [cytosol] -> ADP [cytosol] + H+ [cytosol] + Pi [cytosol] + 15(S)-HETrE [extracellular] | several | - | - | 24653705, 9831619, 5555776, 23104810
Transport of 15-Hydroxy- (8Z, 11Z, 13E)-Eicosatrienoate, Active | ATP [cytosol] + H2O [cytosol] + 15(S)-HETrE [extracellular] -> 15(S)-HETrE [cytosol] + ADP [cytosol] + H+ [cytosol] + Pi [cytosol] | several | - | SLC27A5 or SLC27A6 or SLC27A1 or SLC27A2 or SLC27A3 or SLC27A4 | 16868315, 17901542, 16357361, 17495600 Closed in the default model.
Transport of 15(S)-HEPE, Active Transport | 15(S)-HEPE [cytosol] + ATP [cytosol] + H2O [cytosol] -> ADP [cytosol] + H+ [cytosol] + Pi [cytosol] + 15(S)-HEPE [extracellular] | several | - | - | 24653705, 9831619, 5555776, 23104810
Transport of 15(S)-HEPE, Diffusion | 15(S)-HEPE [extracellular] -> 15(S)-HEPE [cytosol] | several | - | - | 17494091, 17164132, 8593700 Closed in the default model.
Transport of 14, 15-DIHETE, Active Transport | 14,15-DiHETE [cytosol] + ATP [cytosol] + H2O [cytosol] -> ADP [cytosol] + H+ [cytosol] + Pi [cytosol] + 14,15-DiHETE [extracellular] | several | - | - | 24653705, 9831619, 5555776, 23104810
Transport of 14, 15-DIHETE, Diffusion | 14,15-DiHETE [extracellular] -> 14,15-DiHETE [cytosol] | several | - | - | 17494091, 17164132, 8593700 Closed in the default model.

Subsystem: Transport reactions